One subsystem of 1403335.5 (emmamglass/PATHGENN), a genome-scale metabolic model of Porphyromonas gingivalis 381: 6 reactions and 9 genes.
The model file names no subsystems; reactions are grouped by the subsystem or pathway that their identifiers have in BiGG, VMH, KEGG or MetaCyc, so a group may be only a fragment of its pathway.
The model names genes by KEGG entries, such as pgn:PGN_1203. These are probably homologs, not this organism's own genes.

1. Udp-N-Acetylmuramoyl-L-Alanyl-D-Glutamyl-L-Lysine:Alanyl-D-Alanine Ligase (Adp-Forming), EC 6.3.2.10
   UDP-N-acetylmuramoyl-L-alanyl-D-glutamyl-L-lysine + ATP + Ala-Ala ⇌ UDP-N-acetylmuramoyl-L-alanyl-D-glutamyl-L-lysyl-D-alanyl-D-alanine + ADP + Phosphate + H+  (cytosol)
   Genes: pgn:PGN_1203 or hmo:HM1_1592 or net:Neut_0908

2. Undecaprenyl-diphosphate phosphohydrolase, EC 3.6.1.27
   Bactoprenyl diphosphate + H2O → Phosphate + 2 H+ + Undecaprenylphosphate  (cytosol)
   Genes: nbl:GJV52_05835 or pgi:PG_1587 or pgn:PGN_0571

3. Udpmurac(Oyl-L-Ala-D-Gamma-Glu-L-Lys-D-Ala-D-Ala):Undecaprenyl-Phosphate Phospho-N-Acetylmuramoyl-Pentapeptide-Transferase, EC 2.7.8.13
   UDPMurAc(oyl-L-Ala-D-gamma-Glu-L-Lys-D-Ala-D-Ala) + Undecaprenylphosphate ⇌ MurAc(oyl-L-Ala-D-gamma-Glu-L-Lys-D-Ala-D-Ala)-diphospho- undecaprenol + UMP  (cytosol)
   Genes: pgn:PGN_0624

4. Udp-N-Acetylmuramoyl-L-Alanyl-Gamma-D-Glutamyl-Meso-2,6-Diaminopimeloyl-D-Alanyl-D-Alanine:Undecaprenyl-Phosphate Phospho-N-Acetylmuramoyl-Pentapeptide-Transferase, EC 2.7.8.13
   Undecaprenylphosphate + UDP-N-acetylmuramoyl-L-alanyl-D-glutamyl-6-carboxy-L-lysyl-D-alanyl- D-alanine ⇌ UMP + Undecaprenyl-diphospho-N-acetylmuramoyl-L-alanyl-D-glutamyl-meso-2-6-diaminopimeloyl-D-alanyl-D-alanine  (cytosol)
   Genes: pgn:PGN_0624

5. Udp-N-Acetyl-D-Glucosamine:Undecaprenyl-Diphospho-N-Acetylmuramoyl-L-Alanyl-Gamma-D-Glutamyl-Meso-2,6-Diaminopimeloyl-D-Alanyl-D-Alanine 4-Beta-N-Acetylglucosaminlytransferase, EC 2.4.1.227
   Undecaprenyl-diphospho-N-acetylmuramoyl-L-alanyl-D-glutamyl-meso-2-6-diaminopimeloyl-D-alanyl-D-alanine + UDP-N-acetylglucosamine ⇌ Undecaprenyl-diphospho-N-acetylmuramoyl--N-acetylglucosamine-L-ala-D-glu-meso-2-6-diaminopimeloyl-D-ala-D-ala + UDP  (cytosol)
   Genes: lxy:O159_16300 or pgn:PGN_0627

6. Udp-N-Acetyl-D-Glucosamine:N-Acetyl-Alpha-D-Muramyl(Oyl-L-Ala-Gamma-D-Glu-L-Lys-D-Ala-D-Ala)-Diphosphoundecaprenol 4-Beta-N-Acetylglucosaminlytransferase, EC 2.4.1.227
   MurAc(oyl-L-Ala-D-gamma-Glu-L-Lys-D-Ala-D-Ala)-diphospho- undecaprenol + UDP-N-acetylglucosamine ⇌ Undecaprenyl-diphospho-N-acetylmuramoyl-(N-acetylglucosamine)-L-alanyl-gamma-D-glutamyl-L-lysyl-D-alanyl-D-alanine + UDP  (cytosol)
   Genes: lxy:O159_16300 or pgn:PGN_0627

Subsystem: Peptidoglycan biosynthesis